Model Exported from COBRA Toolbox (emilpaulitz/PCM): Propanoate metabolism
Organism: an organism or community that the file does not name
10 reactions and 16 genes.

1. enzyme N6-(dihydrolipoyl)lysine:NAD+ oxidoreductase (R07618), EC 1.8.1.4
   NAD+ + Enzyme N6-(dihydrolipoyl)lysine <=> NADH + H+, proton + Enzyme N6-(lipoyl)lysine  (chloroplast)
   Genes: lcl_NC_016135.3_prot_XP_003580582.1_2848 and At1g48030 and At2g35370 and lcl_NC_016132.3_prot_XP_003569669.1_6378

2. Propionyladenylate:CoA propionyltransferase (R00926), EC 6.2.1.1
   CoA + 2 H+, proton + Propionyladenylate <=> Adenosine 5-monophosphate + Propanoyl-CoA  (chloroplast)
   Genes: LOC100827025 or lcl_NC_016133.3_prot_XP_003575051.1_6170 or lcl_NC_016135.3_prot_XP_003579666.1_923

3. propanoyl-CoA:NADP+ 2-oxidoreductase; (R00919), EC 1.3.1.84
   NADP+ + Propanoyl-CoA => NADPH + H+, proton + Propenoyl-CoA  (chloroplast)
   Genes: lcl_NC_016133.3_prot_XP_003570660.1_8283
   Note: Evidence and GPR from Uniprot or BRENDA

4. ATP:propanoate adenylyltransferase (R01354), EC 6.2.1.1
   Adenosine 5-triphosphate + 2 H+, proton + Propanoate <=> Diphosphate, Pyrophosphate + Propionyladenylate  (chloroplast)
   Genes: LOC100827025 or lcl_NC_016133.3_prot_XP_003575051.1_6170 or lcl_NC_016135.3_prot_XP_003579666.1_923

5. aldose reductase (methylglyoxal) (R02528), EC 1.1.1.-
   NADPH + H+, proton + Methylglyoxal => NADP+ + Hydroxyacetone  (chloroplast)
   Genes: lcl_NC_016132.3_prot_XP_003567849.1_2374 or lcl_NC_016132.3_prot_XP_010232090.1_5989 or lcl_NC_016132.3_prot_XP_024314475.1_6472
   Note: Imported from aragem model, gpr from Uniprot

6. 3-hydroxypropanoate:NAD+ oxidoreductase (R01608), EC 1.1.1.59
   NAD+ + 3-Hydroxypropanoate <=> NADH + H+, proton + 3-Oxopropanoate  (chloroplast)
   Note: Evidence and GPR from Uniprot or BRENDA

7. malonyl-CoA carboxy-lyase (acetyl-CoA-forming) (R00233), EC 4.1.1.9
   H+, proton + [FA0705] CoA 3:1;O2 [Malonyl-Coenzyme A] => CO2, carbon dioxide + [FA0705] CoA 2:0 [Acetyl coenzyme A]  (chloroplast)
   Genes: Potri.004G005500 or Potri.011G010400
   Note: Evidence and GPR from Uniprot or BRENDA

8. propane-1,3-diol:NAD+ 1-oxidoreductase (R02377), EC 1.1.1.202
   NAD+ + Propane-1-ol => NADH + H+, proton + Propanal  (chloroplast)
   Genes: lcl_NC_011032.1_prot_YP_002000469.2_3
   Note: Evidence and GPR from Uniprot or BRENDA

9. (2S,3R)-3-hydroxybutane-1,2,3-tricarboxylate hydro-lyase (R04425), EC 4.2.1.99
   (2S,3R)-3-Hydroxybutane-1,2,3-tricarboxylate => H2O, water + (Z)-But-2-ene-1,2,3-tricarboxylate  (chloroplast)
   Genes: lcl_NC_016133.3_prot_XP_003573387.2_2102
   Note: Evidence and GPR from Uniprot or BRENDA

10. methylmalonyl-CoA epimerase (R02765), EC 5.1.99.1
   (R)-Methylmalonyl-CoA => (S)-Methylmalonyl-CoA  (chloroplast)
   Genes: Potri.018G056200
   Note: Evidence and GPR from Uniprot or BRENDA